AGORA2 Corynebacterium matruchotii ATCC 14266: genome-scale metabolic model of Corynebacterium matruchotii ATCC 14266 (version 2.01)
AGORA2 reconstructs the metabolism of human-associated microbes: drafts from KBase/ModelSEED refined with the DEMETER pipeline (Heinken et al. 2023, PMID 36658342).

The model has 973 reactions, 945 metabolites and 547 genes. Metabolites by compartment: cytosol 846, extracellular space 99.

Subsystems (reactions, genes):
- Glycerophospholipid metabolism: 117, 9
- Exchange/demand reaction: 111, 99
- Transport, extracellular: 107, 67
- Fatty acid synthesis: 81, 5
- Cell wall biosynthesis: 43, 15
- Nucleotide interconversion: 40, 20
- Glycolysis/gluconeogenesis: 29, 23
- Vitamin B12 metabolism: 27, 14
- Valine, leucine, and isoleucine metabolism: 26, 14
- Folate metabolism: 20, 14
- Methionine and cysteine metabolism: 18, 13
- Peptide metabolism: 18, 4
- Ubiquinone and other terpenoid-quinone biosynthesis: 18, 5
- Terpenoid backbone biosynthesis: 18, 9
- Citric acid cycle: 17, 8
- Histidine metabolism: 17, 19
- Arginine and proline metabolism: 15, 9
- Pentose phosphate pathway: 15, 11
- Glycine, serine, alanine, and threonine metabolism: 14, 17
- Purine synthesis: 12, 13
- Starch and sucrose metabolism: 12, 6
- Reactions with no subsystem: 12, 20
- Pyruvate metabolism: 10, 10
- Phenylalanine metabolism: 10, 11
- Heme synthesis: 10, 9
- CoA synthesis: 9, 8
- NAD metabolism: 9, 7
- Aminosugar metabolism: 8, 7
- Tryptophan metabolism: 8, 7
- Pyrimidine synthesis: 8, 11
- Vitamin B6 metabolism: 7, 5
- Alanine and aspartate metabolism: 7, 6
- Thiamine metabolism: 7, 6
- Propanoate metabolism: 6, 7
- Urea cycle: 6, 5
- Glutamate metabolism: 6, 6
- Lysine metabolism: 5, 5
- Fructose and mannose metabolism: 5, 4
- Nucleotide salvage pathway: 4, 4
- Vitamin B2 metabolism: 4, 3
- Sulfur metabolism: 4, 5
- Purine catabolism: 3, 6
- Beta-alanine metabolism: 3, 1
- Butanoate metabolism: 3, 3
- Cholesterol metabolism: 3, 2
- Galactose metabolism: 3, 4
- Tyrosine metabolism: 3, 3
- Inositol phosphate metabolism: 3, 2
- ROS detoxification: 3, 4
- Unassigned: 3, 2
- Fatty acid oxidation: 2, 1
- Glutathione metabolism: 2, 4
- Biotin metabolism: 2, 2
- Benzoate degradation: 2, 2
- Nucleotide sugar metabolism: 2, 2
- tRNA Charging: 2, 2
- Glyoxylate and dicarboxylate metabolism: 2, 2
- Others: 2, 6
- Carbon fixation pathways in prokaryotes: 1, 1
- Pentose and glucuronate interconversions: 1, 1
- Aminobenzoate degradation: 1, 1
- Pyrimidine catabolism: 1, 1
- Tetrahydrobiopterin metabolism: 1, 1
- Miscellaneous: 1, 1
- Biosynthesis of siderophore group nonribosomal peptides: 1, 1
- Squalene and cholesterol synthesis: 1, 2
- Oxidative phosphorylation: 1, 1
- Lipopolysaccharide biosynthesis: 1, 1